Organism: Bos taurus
Category: Metabolic
Propagated by homology from PW040215

Summary
A triglyceride (TG, triacylglycerol, TAG, or triacylglyceride) is an ester derived from glycerol and three fatty acids. Triglycerides are the main constituents of body fat in humans and other animals, as well as vegetable fat. They are also present in the blood to enable the bidirectional transference of adipose fat and blood glucose from the liver, and are a major component of human skin oils (Wikipedia). De novo biosynthesis of triglycerides is also known as the phosphatidic acid pathway, and it is mainly associated with the liver and adipose tissue. All membrane-localized enzymes are coloured dark green in the image. First, dihydroxyacetone phosphate (or glycerone phosphate) from glycolysis is used by the cytosolic enzyme glycerol-3-phosphate dehydrogenase [NAD(+)] to synthesize sn-glycerol 3-phosphate. Second, the mitochondrial outer membrane enzyme glycerol-3-phosphate acyltransferase esterifies an acyl-group to the sn-1 position of sn-glycerol 3-phosphate to form 1-acyl-sn-glycerol 3-phosphate (lysophosphatidic acid or LPA). The next three steps are localized to the endoplasmic reticulum membrane. The enzyme 1-acyl-sn-glycerol-3-phosphate acyltransferase converts LPA into phosphatidic acid (1,2-diacyl-sn-glycerol 3-phosphate) by esterifying an acyl-group to the sn-2 position of the glycerol backbone. Next, magnesium-dependent phosphatidate phosphatase catalyzes the conversion of phosphatidic acid into diacylglycerol. Last, the enzyme diacylglycerol O-acyltransferase synthesizes triacylglycerol from diacylglycerol and a fatty acyl-CoA.

Reactions and transport
1. NADH + Dihydroxyacetone phosphate + Hydrogen Ion => NAD + Glycerol 3-phosphate; catalysed by Glycerol-3-phosphate dehydrogenase [NAD(+)], cytoplasmic (GPD1)
2. Anteisopentacosanoyl-CoA + Glycerol 3-phosphate => Coenzyme A + LPA(a-25:0/0:0); catalysed by Dihydroxyacetone phosphate acyltransferase (GNPAT)
3. Transport: LPA(a-25:0/0:0) [Mitochondrial Outer Membrane] => LPA(a-25:0/0:0) [Endoplasmic Reticulum Membrane]
4. LPA(a-25:0/0:0) + Isotridecanoyl-CoA => Coenzyme A + PA(a-25:0/i-13:0); catalysed by 1-acyl-sn-glycerol-3-phosphate acyltransferase alpha (AGPAT1)
5. Water + PA(a-25:0/i-13:0) => DG(a-25:0/i-13:0/0:0) + Phosphate; catalysed by Lipin 1 (LPIN1)
6. DG(a-25:0/i-13:0/0:0) + Isononadecanoyl-CoA => Coenzyme A + TG(a-25:0/i-13:0/i-19:0); catalysed by Diacylglycerol O-acyltransferase 1 (DGAT1)

Linked pathways
Glycolysis via Dihydroxyacetone phosphate

Proteins
Glycerol-3-phosphate dehydrogenase [NAD(+)], cytoplasmic (GPD1, Q5EA88); Dihydroxyacetone phosphate acyltransferase (GNPAT, A4IF87); Lipin 1 (LPIN1, E1BPE8); Diacylglycerol O-acyltransferase 1 (DGAT1, Q8MK44); 1-acyl-sn-glycerol-3-phosphate acyltransferase alpha (AGPAT1, Q95JH2)

Metabolites
Anteisopentacosanoyl-CoA; Coenzyme A; DG(a-25:0/i-13:0/0:0); Dihydroxyacetone phosphate; Glycerol 3-phosphate; Hydrogen Ion; Isononadecanoyl-CoA; Isotridecanoyl-CoA; LPA(a-25:0/0:0); NAD; NADH; PA(a-25:0/i-13:0); Phosphate; TG(a-25:0/i-13:0/i-19:0); Water

References
PMID 8944226

Pathway: De Novo Triacylglycerol Biosynthesis TG(a-25:0/i-13:0/i-19:0) (SMP0110884, PW111927)